One subsystem of Model Exported from COBRA Toolbox (duartetorreserick/Genome-scale_metabolic_reconstruction), a genome-scale metabolic model of an organism or community that the file does not name: 6 reactions and 644 genes.
The model file names no subsystems; reactions are grouped by the subsystem or pathway that their identifiers have in BiGG, VMH, KEGG or MetaCyc, so a group may be only a fragment of its pathway.

- an [E2 ubiquitin-conjugating enzyme]-S-ubiquitinyl-L-cysteine + a [protein]-L-lysine <-> H+ + an [E2 ubiquitin-conjugating enzyme]-L-cysteine + a [protein]-N6-monoubiquitinyl-L-lysine in the cytosol. RXN-15561 (EC 2.3.2.27), encoded by G_PHVUL.010G052600 [PHVUL.010G052600] or G_PHVUL.010G092500 [PHVUL.010G092500] or G_PHVUL.010G083100 [PHVUL.010G083100] or G_PHVUL.010G099400 [PHVUL.010G099400] or G_PHVUL.010G134200 [PHVUL.010G134200] or G_PHVUL.010G002000 [PHVUL.010G002000] or G_PHVUL.010G101100 [PHVUL.010G101100] or G_PHVUL.010G104100 [PHVUL.010G104100] or G_PHVUL.010G124100 [PHVUL.010G124100] or G_PHVUL.010G165000 [PHVUL.010G165000] or G_PHVUL.010G019900 [PHVUL.010G019900] or G_PHVUL.010G049700 [PHVUL.010G049700] or G_PHVUL.010G111100 [PHVUL.010G111100] or G_PHVUL.010G116400 [PHVUL.010G116400] or G_PHVUL.010G122600 [PHVUL.010G122600] or G_PHVUL.010G083200 [PHVUL.010G083200] or G_PHVUL.010G100500 [PHVUL.010G100500] or G_PHVUL.010G122500 [PHVUL.010G122500] or G_PHVUL.010G088800 [PHVUL.010G088800] or G_PHVUL.010G092100 [PHVUL.010G092100] or G_PHVUL.010G113700 [PHVUL.010G113700] or G_PHVUL.010G124200 [PHVUL.010G124200] or G_PHVUL.010G029900 [PHVUL.010G029900] or G_PHVUL.010G100901 [PHVUL.010G100901] or G_PHVUL.010G124500 [PHVUL.010G124500] or G_PHVUL.010G005300 [PHVUL.010G005300] or G_PHVUL.010G041800 [PHVUL.010G041800] or G_PHVUL.010G111200 [PHVUL.010G111200] or G_PHVUL.010G119800 [PHVUL.010G119800] or G_PHVUL.010G062700 [PHVUL.010G062700] or G_PHVUL.010G105200 [PHVUL.010G105200] or G_PHVUL.010G132300 [PHVUL.010G132300] or G_PHVUL.003G087900 [PHVUL.003G087900] or G_PHVUL.003G132600 [PHVUL.003G132600] or G_PHVUL.010G129300 [PHVUL.010G129300] or G_PHVUL.003G019050 [PHVUL.003G019050] or G_PHVUL.003G022200 [PHVUL.003G022200] or G_PHVUL.003G150700 [PHVUL.003G150700] or G_PHVUL.003G277700 [PHVUL.003G277700] or G_PHVUL.003G107100 [PHVUL.003G107100] or G_PHVUL.003G198400 [PHVUL.003G198400] or G_PHVUL.003G199700 [PHVUL.003G199700] or G_PHVUL.003G204300 [PHVUL.003G204300] or G_PHVUL.003G211600 [PHVUL.003G211600] or G_PHVUL.003G242600 [PHVUL.003G242600] or G_PHVUL.003G284600 [PHVUL.003G284600] or G_PHVUL.003G047600 [PHVUL.003G047600] or G_PHVUL.003G048200 [PHVUL.003G048200] or G_PHVUL.003G276800 [PHVUL.003G276800] or G_PHVUL.003G084700 [PHVUL.003G084700] or G_PHVUL.003G098100 [PHVUL.003G098100] or G_PHVUL.003G188700 [PHVUL.003G188700] or G_PHVUL.003G123200 [PHVUL.003G123200] or G_PHVUL.003G174300 [PHVUL.003G174300] or G_PHVUL.003G227200 [PHVUL.003G227200] or G_PHVUL.003G263100 [PHVUL.003G263100] or G_PHVUL.003G006700 [PHVUL.003G006700] or G_PHVUL.003G229800 [PHVUL.003G229800] or G_PHVUL.003G242700 [PHVUL.003G242700] or G_PHVUL.003G008600 [PHVUL.003G008600] or G_PHVUL.003G053400 [PHVUL.003G053400] or G_PHVUL.003G138252 [PHVUL.003G138252] or G_PHVUL.003G019100 [PHVUL.003G019100] or G_PHVUL.003G167400 [PHVUL.003G167400] or G_PHVUL.003G242800 [PHVUL.003G242800] or G_PHVUL.003G267100 [PHVUL.003G267100] or G_PHVUL.003G284300 [PHVUL.003G284300] or G_PHVUL.003G058700 [PHVUL.003G058700] or G_PHVUL.003G222100 [PHVUL.003G222100] or G_PHVUL.003G254600 [PHVUL.003G254600] or G_PHVUL.003G125900 [PHVUL.003G125900] or G_PHVUL.003G271400 [PHVUL.003G271400] or G_PHVUL.003G088000 [PHVUL.003G088000] or G_PHVUL.003G134500 [PHVUL.003G134500] or G_PHVUL.003G286100 [PHVUL.003G286100] or G_PHVUL.003G115200 [PHVUL.003G115200] or G_PHVUL.003G181600 [PHVUL.003G181600] or G_PHVUL.003G198200 [PHVUL.003G198200] or G_PHVUL.003G160700 [PHVUL.003G160700] or G_PHVUL.003G094000 [PHVUL.003G094000] or G_PHVUL.003G194400 [PHVUL.003G194400] or G_PHVUL.003G150800 [PHVUL.003G150800] or G_PHVUL.003G082200 [PHVUL.003G082200] or G_PHVUL.003G208101 [PHVUL.003G208101] or G_PHVUL.003G233800 [PHVUL.003G233800] or G_PHVUL.003G101500 [PHVUL.003G101500] or G_PHVUL.003G150900 [PHVUL.003G150900] or G_PHVUL.003G196200 [PHVUL.003G196200] or G_PHVUL.003G039100 [PHVUL.003G039100] or G_PHVUL.003G221275 [PHVUL.003G221275] or G_PHVUL.003G034000 [PHVUL.003G034000] or G_PHVUL.003G171400 [PHVUL.003G171400] or G_PHVUL.003G199200 [PHVUL.003G199200] or G_PHVUL.L000154 [PHVUL.L000154] or G_PHVUL.009G088200 [PHVUL.009G088200] or G_PHVUL.009G140100 [PHVUL.009G140100] or G_PHVUL.009G052500 [PHVUL.009G052500] or G_PHVUL.009G211500 [PHVUL.009G211500] or G_PHVUL.009G079300 [PHVUL.009G079300] or G_PHVUL.009G148200 [PHVUL.009G148200] or G_PHVUL.009G155300 [PHVUL.009G155300] or G_PHVUL.009G171800 [PHVUL.009G171800] or G_PHVUL.009G048000 [PHVUL.009G048000] or G_PHVUL.009G054000 [PHVUL.009G054000] or G_PHVUL.009G066000 [PHVUL.009G066000] or G_PHVUL.009G071200 [PHVUL.009G071200] or G_PHVUL.009G119200 [PHVUL.009G119200] or G_PHVUL.009G261300 [PHVUL.009G261300] or G_PHVUL.009G019300 [PHVUL.009G019300] or G_PHVUL.009G101200 [PHVUL.009G101200] or G_PHVUL.009G185000 [PHVUL.009G185000] or G_PHVUL.009G012400 [PHVUL.009G012400] or G_PHVUL.009G041900 [PHVUL.009G041900] or G_PHVUL.009G191900 [PHVUL.009G191900] or G_PHVUL.009G228900 [PHVUL.009G228900] or G_PHVUL.009G102500 [PHVUL.009G102500] or G_PHVUL.009G187100 [PHVUL.009G187100] or G_PHVUL.009G017600 [PHVUL.009G017600] or G_PHVUL.009G244700 [PHVUL.009G244700] or G_PHVUL.009G107700 [PHVUL.009G107700] or G_PHVUL.009G109000 [PHVUL.009G109000] or G_PHVUL.009G043900 [PHVUL.009G043900] or G_PHVUL.009G147700 [PHVUL.009G147700] or G_PHVUL.009G181600 [PHVUL.009G181600] or G_PHVUL.009G073300 [PHVUL.009G073300] or G_PHVUL.009G092300 [PHVUL.009G092300] or G_PHVUL.009G069600 [PHVUL.009G069600] or G_PHVUL.009G146050 [PHVUL.009G146050] or G_PHVUL.009G209800 [PHVUL.009G209800] or G_PHVUL.009G250400 [PHVUL.009G250400] or G_PHVUL.009G179700 [PHVUL.009G179700] or G_PHVUL.009G261400 [PHVUL.009G261400] or G_PHVUL.009G123100 [PHVUL.009G123100] or G_PHVUL.009G125700 [PHVUL.009G125700] or G_PHVUL.009G033900 [PHVUL.009G033900] or G_PHVUL.009G179400 [PHVUL.009G179400] or G_PHVUL.009G223100 [PHVUL.009G223100] or G_PHVUL.009G223300 [PHVUL.009G223300] or G_PHVUL.009G007400 [PHVUL.009G007400] or G_PHVUL.009G055700 [PHVUL.009G055700] or G_PHVUL.009G095100 [PHVUL.009G095100] or G_PHVUL.009G099000 [PHVUL.009G099000] or G_PHVUL.009G143000 [PHVUL.009G143000] or G_PHVUL.009G144600 [PHVUL.009G144600] or G_PHVUL.005G001800 [PHVUL.005G001800] or G_PHVUL.009G156600 [PHVUL.009G156600] or G_PHVUL.009G163700 [PHVUL.009G163700] or G_PHVUL.009G242500 [PHVUL.009G242500] or G_PHVUL.L001610 [PHVUL.L001610] or G_PHVUL.005G115700 [PHVUL.005G115700] or G_PHVUL.005G119200 [PHVUL.005G119200] or G_PHVUL.005G152000 [PHVUL.005G152000] or G_PHVUL.005G028401 [PHVUL.005G028401] or G_PHVUL.005G031100 [PHVUL.005G031100] or G_PHVUL.005G117400 [PHVUL.005G117400] or G_PHVUL.005G119100 [PHVUL.005G119100] or G_PHVUL.005G128000 [PHVUL.005G128000] or G_PHVUL.005G016850 [PHVUL.005G016850] or G_PHVUL.005G024400 [PHVUL.005G024400] or G_PHVUL.005G020000 [PHVUL.005G020000] or G_PHVUL.005G068800 [PHVUL.005G068800] or G_PHVUL.005G076901 [PHVUL.005G076901] or G_PHVUL.005G104200 [PHVUL.005G104200] or G_PHVUL.005G135900 [PHVUL.005G135900] or G_PHVUL.005G181500 [PHVUL.005G181500] or G_PHVUL.005G183500 [PHVUL.005G183500] or G_PHVUL.005G028300 [PHVUL.005G028300] or G_PHVUL.005G042300 [PHVUL.005G042300] or G_PHVUL.005G097500 [PHVUL.005G097500] or G_PHVUL.005G102100 [PHVUL.005G102100] or G_PHVUL.005G016000 [PHVUL.005G016000] or G_PHVUL.005G027400 [PHVUL.005G027400] or G_PHVUL.005G040100 [PHVUL.005G040100] or G_PHVUL.005G071800 [PHVUL.005G071800] or G_PHVUL.005G010100 [PHVUL.005G010100] or G_PHVUL.005G027766 [PHVUL.005G027766] or G_PHVUL.005G185701 [PHVUL.005G185701] or G_PHVUL.005G028032 [PHVUL.005G028032] or G_PHVUL.005G172800 [PHVUL.005G172800] or G_PHVUL.005G008900 [PHVUL.005G008900] or G_PHVUL.005G057600 [PHVUL.005G057600] or G_PHVUL.005G065200 [PHVUL.005G065200] or G_PHVUL.005G114500 [PHVUL.005G114500] or G_PHVUL.005G129700 [PHVUL.005G129700] or G_PHVUL.005G137000 [PHVUL.005G137000] or G_PHVUL.005G019900 [PHVUL.005G019900] or G_PHVUL.005G046500 [PHVUL.005G046500] or G_PHVUL.005G069050 [PHVUL.005G069050] or G_PHVUL.005G156500 [PHVUL.005G156500] or G_PHVUL.005G010300 [PHVUL.005G010300] or G_PHVUL.005G025800 [PHVUL.005G025800] or G_PHVUL.005G101600 [PHVUL.005G101600] or G_PHVUL.005G185000 [PHVUL.005G185000] or G_PHVUL.005G025000 [PHVUL.005G025000] or G_PHVUL.005G029400 [PHVUL.005G029400] or G_PHVUL.005G070700 [PHVUL.005G070700] or G_PHVUL.005G133650 [PHVUL.005G133650] or G_PHVUL.L001629 [PHVUL.L001629] or G_PHVUL.011G114400 [PHVUL.011G114400] or G_PHVUL.011G119730 [PHVUL.011G119730] or G_PHVUL.011G062500 [PHVUL.011G062500] or G_PHVUL.011G064400 [PHVUL.011G064400] or G_PHVUL.011G081250 [PHVUL.011G081250] or G_PHVUL.011G149000 [PHVUL.011G149000] or G_PHVUL.011G171800 [PHVUL.011G171800] or G_PHVUL.011G178300 [PHVUL.011G178300] or G_PHVUL.011G001400 [PHVUL.011G001400] or G_PHVUL.011G058800 [PHVUL.011G058800] or G_PHVUL.011G099400 [PHVUL.011G099400] or G_PHVUL.011G115900 [PHVUL.011G115900] or G_PHVUL.011G153200 [PHVUL.011G153200] or G_PHVUL.011G169222 [PHVUL.011G169222] or G_PHVUL.011G036000 [PHVUL.011G036000] or G_PHVUL.011G125700 [PHVUL.011G125700] or G_PHVUL.011G158000 [PHVUL.011G158000] or G_PHVUL.011G078700 [PHVUL.011G078700] or G_PHVUL.011G118000 [PHVUL.011G118000] or G_PHVUL.011G168900 [PHVUL.011G168900] or G_PHVUL.011G032000 [PHVUL.011G032000] or G_PHVUL.011G048200 [PHVUL.011G048200] or G_PHVUL.011G062400 [PHVUL.011G062400] or G_PHVUL.011G098100 [PHVUL.011G098100] or G_PHVUL.011G157800 [PHVUL.011G157800] or G_PHVUL.011G170500 [PHVUL.011G170500] or G_PHVUL.011G170700 [PHVUL.011G170700] or G_PHVUL.011G171300 [PHVUL.011G171300] or G_PHVUL.011G178250 [PHVUL.011G178250] or G_PHVUL.011G126500 [PHVUL.011G126500] or G_PHVUL.011G170400 [PHVUL.011G170400] or G_PHVUL.011G178200 [PHVUL.011G178200] or G_PHVUL.011G110100 [PHVUL.011G110100] or G_PHVUL.011G171100 [PHVUL.011G171100] or G_PHVUL.011G171522 [PHVUL.011G171522] or G_PHVUL.011G072300 [PHVUL.011G072300] or G_PHVUL.011G099300 [PHVUL.011G099300] or G_PHVUL.011G115800 [PHVUL.011G115800] or G_PHVUL.011G129900 [PHVUL.011G129900] or G_PHVUL.011G171000 [PHVUL.011G171000] or G_PHVUL.011G171322 [PHVUL.011G171322] or G_PHVUL.011G179600 [PHVUL.011G179600] or G_PHVUL.011G055500 [PHVUL.011G055500] or G_PHVUL.011G064700 [PHVUL.011G064700] or G_PHVUL.011G087200 [PHVUL.011G087200] or G_PHVUL.011G032200 [PHVUL.011G032200] or G_PHVUL.011G071200 [PHVUL.011G071200] or G_PHVUL.011G170800 [PHVUL.011G170800] or G_PHVUL.011G207900 [PHVUL.011G207900] or G_PHVUL.011G215400 [PHVUL.011G215400] or G_PHVUL.011G064600 [PHVUL.011G064600] or G_PHVUL.011G067550 [PHVUL.011G067550] or G_PHVUL.011G174600 [PHVUL.011G174600] or G_PHVUL.011G179500 [PHVUL.011G179500] or G_PHVUL.011G087100 [PHVUL.011G087100] or G_PHVUL.011G168700 [PHVUL.011G168700] or G_PHVUL.011G170600 [PHVUL.011G170600] or G_PHVUL.011G179700 [PHVUL.011G179700] or G_PHVUL.011G213300 [PHVUL.011G213300] or G_PHVUL.011G087400 [PHVUL.011G087400] or G_PHVUL.011G105100 [PHVUL.011G105100] or G_PHVUL.011G171700 [PHVUL.011G171700] or G_PHVUL.011G178500 [PHVUL.011G178500] or G_PHVUL.011G049300 [PHVUL.011G049300] or G_PHVUL.011G087300 [PHVUL.011G087300] or G_PHVUL.L001603 [PHVUL.L001603] or G_PHVUL.L001837 [PHVUL.L001837] or G_PHVUL.008G099300 [PHVUL.008G099300] or G_PHVUL.008G125500 [PHVUL.008G125500] or G_PHVUL.008G180900 [PHVUL.008G180900] or G_PHVUL.008G027500 [PHVUL.008G027500] or G_PHVUL.008G057200 [PHVUL.008G057200] or G_PHVUL.008G060600 [PHVUL.008G060600] or G_PHVUL.008G073000 [PHVUL.008G073000] or G_PHVUL.008G105675 [PHVUL.008G105675] or G_PHVUL.008G128900 [PHVUL.008G128900] or G_PHVUL.008G148200 [PHVUL.008G148200] or G_PHVUL.008G009800 [PHVUL.008G009800] or G_PHVUL.008G060300 [PHVUL.008G060300] or G_PHVUL.008G111100 [PHVUL.008G111100] or G_PHVUL.008G165100 [PHVUL.008G165100] or G_PHVUL.008G186300 [PHVUL.008G186300] or G_PHVUL.008G238500 [PHVUL.008G238500] or G_PHVUL.008G290800 [PHVUL.008G290800] or G_PHVUL.008G191900 [PHVUL.008G191900] or G_PHVUL.008G259300 [PHVUL.008G259300] or G_PHVUL.008G134500 [PHVUL.008G134500] or G_PHVUL.008G190100 [PHVUL.008G190100] or G_PHVUL.008G250900 [PHVUL.008G250900] or G_PHVUL.008G108800 [PHVUL.008G108800] or G_PHVUL.008G112400 [PHVUL.008G112400] or G_PHVUL.008G152400 [PHVUL.008G152400] or G_PHVUL.008G266700 [PHVUL.008G266700] or G_PHVUL.008G078900 [PHVUL.008G078900] or G_PHVUL.008G104900 [PHVUL.008G104900] or G_PHVUL.008G118600 [PHVUL.008G118600] or G_PHVUL.008G177600 [PHVUL.008G177600] or G_PHVUL.008G249400 [PHVUL.008G249400] or G_PHVUL.008G106950 [PHVUL.008G106950] or G_PHVUL.008G214800 [PHVUL.008G214800] or G_PHVUL.008G204700 [PHVUL.008G204700] or G_PHVUL.008G289300 [PHVUL.008G289300] or G_PHVUL.008G059800 [PHVUL.008G059800] or G_PHVUL.008G078700 [PHVUL.008G078700] or G_PHVUL.008G134400 [PHVUL.008G134400] or G_PHVUL.008G177800 [PHVUL.008G177800] or G_PHVUL.008G099700 [PHVUL.008G099700] or G_PHVUL.008G103400 [PHVUL.008G103400] or G_PHVUL.008G128400 [PHVUL.008G128400] or G_PHVUL.008G158200 [PHVUL.008G158200] or G_PHVUL.008G002200 [PHVUL.008G002200] or G_PHVUL.008G083200 [PHVUL.008G083200] or G_PHVUL.008G214400 [PHVUL.008G214400] or G_PHVUL.008G227700 [PHVUL.008G227700] or G_PHVUL.008G071700 [PHVUL.008G071700] or G_PHVUL.008G070500 [PHVUL.008G070500] or G_PHVUL.008G222100 [PHVUL.008G222100] or G_PHVUL.008G057100 [PHVUL.008G057100] or G_PHVUL.008G036100 [PHVUL.008G036100] or G_PHVUL.008G222500 [PHVUL.008G222500] or G_PHVUL.008G234200 [PHVUL.008G234200] or G_PHVUL.008G062200 [PHVUL.008G062200] or G_PHVUL.008G141100 [PHVUL.008G141100] or G_PHVUL.008G185000 [PHVUL.008G185000] or G_PHVUL.008G189800 [PHVUL.008G189800] or G_PHVUL.008G026500 [PHVUL.008G026500] or G_PHVUL.008G177400 [PHVUL.008G177400] or G_PHVUL.004G094900 [PHVUL.004G094900] or G_PHVUL.004G098600 [PHVUL.004G098600] or G_PHVUL.004G022800 [PHVUL.004G022800] or G_PHVUL.004G156022 [PHVUL.004G156022] or G_PHVUL.004G033100 [PHVUL.004G033100] or G_PHVUL.004G139600 [PHVUL.004G139600] or G_PHVUL.004G169200 [PHVUL.004G169200] or G_PHVUL.004G018400 [PHVUL.004G018400] or G_PHVUL.004G061800 [PHVUL.004G061800] or G_PHVUL.004G006400 [PHVUL.004G006400] or G_PHVUL.004G056800 [PHVUL.004G056800] or G_PHVUL.004G078500 [PHVUL.004G078500] or G_PHVUL.004G045600 [PHVUL.004G045600] or G_PHVUL.004G118100 [PHVUL.004G118100] or G_PHVUL.004G147500 [PHVUL.004G147500] or G_PHVUL.004G118200 [PHVUL.004G118200] or G_PHVUL.004G017700 [PHVUL.004G017700] or G_PHVUL.004G032600 [PHVUL.004G032600] or G_PHVUL.004G153501 [PHVUL.004G153501] or G_PHVUL.004G177800 [PHVUL.004G177800] or G_PHVUL.004G119800 [PHVUL.004G119800] or G_PHVUL.004G033200 [PHVUL.004G033200] or G_PHVUL.007G137500 [PHVUL.007G137500] or G_PHVUL.007G169100 [PHVUL.007G169100] or G_PHVUL.L001602 [PHVUL.L001602] or G_PHVUL.L001702 [PHVUL.L001702] or G_PHVUL.L001802 [PHVUL.L001802] or G_PHVUL.L001902 [PHVUL.L001902] or G_PHVUL.L002002 [PHVUL.L002002] or G_PHVUL.L002102 [PHVUL.L002102] or G_PHVUL.L002202 [PHVUL.L002202] or G_PHVUL.L002302 [PHVUL.L002302] or G_PHVUL.L002402 [PHVUL.L002402] or G_PHVUL.007G270500 [PHVUL.007G270500] or G_PHVUL.007G015800 [PHVUL.007G015800] or G_PHVUL.007G168300 [PHVUL.007G168300] or G_PHVUL.007G192300 [PHVUL.007G192300] or G_PHVUL.007G098000 [PHVUL.007G098000] or G_PHVUL.007G267800 [PHVUL.007G267800] or G_PHVUL.007G098100 [PHVUL.007G098100] or G_PHVUL.007G098700 [PHVUL.007G098700] or G_PHVUL.007G128200 [PHVUL.007G128200] or G_PHVUL.007G072300 [PHVUL.007G072300] or G_PHVUL.007G097800 [PHVUL.007G097800] or G_PHVUL.007G266900 [PHVUL.007G266900] or G_PHVUL.007G272200 [PHVUL.007G272200] or G_PHVUL.007G151800 [PHVUL.007G151800] or G_PHVUL.007G236500 [PHVUL.007G236500] or G_PHVUL.007G272700 [PHVUL.007G272700] or G_PHVUL.007G267700 [PHVUL.007G267700] or G_PHVUL.007G095950 [PHVUL.007G095950] or G_PHVUL.007G143600 [PHVUL.007G143600] or G_PHVUL.007G187800 [PHVUL.007G187800] or G_PHVUL.007G265800 [PHVUL.007G265800] or G_PHVUL.007G012000 [PHVUL.007G012000] or G_PHVUL.007G145500 [PHVUL.007G145500] or G_PHVUL.007G181000 [PHVUL.007G181000] or G_PHVUL.007G181800 [PHVUL.007G181800] or G_PHVUL.007G194100 [PHVUL.007G194100] or G_PHVUL.007G221300 [PHVUL.007G221300] or G_PHVUL.007G115800 [PHVUL.007G115800] or G_PHVUL.007G221700 [PHVUL.007G221700] or G_PHVUL.007G104700 [PHVUL.007G104700] or G_PHVUL.007G137600 [PHVUL.007G137600] or G_PHVUL.007G012900 [PHVUL.007G012900] or G_PHVUL.007G097700 [PHVUL.007G097700] or G_PHVUL.007G097900 [PHVUL.007G097900] or G_PHVUL.007G136300 [PHVUL.007G136300] or G_PHVUL.007G161400 [PHVUL.007G161400] or G_PHVUL.007G036000 [PHVUL.007G036000] or G_PHVUL.007G097600 [PHVUL.007G097600] or G_PHVUL.007G177500 [PHVUL.007G177500] or G_PHVUL.007G220900 [PHVUL.007G220900] or G_PHVUL.007G061000 [PHVUL.007G061000] or G_PHVUL.007G105332 [PHVUL.007G105332] or G_PHVUL.007G033500 [PHVUL.007G033500] or G_PHVUL.007G268400 [PHVUL.007G268400] or G_PHVUL.007G014100 [PHVUL.007G014100] or G_PHVUL.007G042900 [PHVUL.007G042900] or G_PHVUL.007G067600 [PHVUL.007G067600] or G_PHVUL.007G243900 [PHVUL.007G243900] or G_PHVUL.001G163300 [PHVUL.001G163300] or G_PHVUL.007G015200 [PHVUL.007G015200] or G_PHVUL.007G197300 [PHVUL.007G197300] or G_PHVUL.007G205800 [PHVUL.007G205800] or G_PHVUL.001G072100 [PHVUL.001G072100] or G_PHVUL.001G212400 [PHVUL.001G212400] or G_PHVUL.001G255900 [PHVUL.001G255900] or G_PHVUL.001G055600 [PHVUL.001G055600] or G_PHVUL.001G160000 [PHVUL.001G160000] or G_PHVUL.001G196000 [PHVUL.001G196000] or G_PHVUL.001G198000 [PHVUL.001G198000] or G_PHVUL.001G249600 [PHVUL.001G249600] or G_PHVUL.001G043900 [PHVUL.001G043900] or G_PHVUL.001G059300 [PHVUL.001G059300] or G_PHVUL.001G180000 [PHVUL.001G180000] or G_PHVUL.001G233500 [PHVUL.001G233500] or G_PHVUL.001G216400 [PHVUL.001G216400] or G_PHVUL.001G244600 [PHVUL.001G244600] or G_PHVUL.001G255200 [PHVUL.001G255200] or G_PHVUL.001G027300 [PHVUL.001G027300] or G_PHVUL.001G056800 [PHVUL.001G056800] or G_PHVUL.001G176700 [PHVUL.001G176700] or G_PHVUL.001G050700 [PHVUL.001G050700] or G_PHVUL.001G260300 [PHVUL.001G260300] or G_PHVUL.001G013800 [PHVUL.001G013800] or G_PHVUL.001G120300 [PHVUL.001G120300] or G_PHVUL.001G231600 [PHVUL.001G231600] or G_PHVUL.001G176000 [PHVUL.001G176000] or G_PHVUL.001G199100 [PHVUL.001G199100] or G_PHVUL.001G073600 [PHVUL.001G073600] or G_PHVUL.001G143400 [PHVUL.001G143400] or G_PHVUL.001G157400 [PHVUL.001G157400] or G_PHVUL.001G206800 [PHVUL.001G206800] or G_PHVUL.001G023100 [PHVUL.001G023100] or G_PHVUL.001G228500 [PHVUL.001G228500] or G_PHVUL.001G257800 [PHVUL.001G257800] or G_PHVUL.001G003400 [PHVUL.001G003400] or G_PHVUL.001G023300 [PHVUL.001G023300] or G_PHVUL.001G045900 [PHVUL.001G045900] or G_PHVUL.001G045100 [PHVUL.001G045100] or G_PHVUL.001G116400 [PHVUL.001G116400] or G_PHVUL.001G060600 [PHVUL.001G060600] or G_PHVUL.001G208400 [PHVUL.001G208400] or G_PHVUL.001G233700 [PHVUL.001G233700] or G_PHVUL.001G254300 [PHVUL.001G254300] or G_PHVUL.001G249400 [PHVUL.001G249400] or G_PHVUL.001G197000 [PHVUL.001G197000] or G_PHVUL.001G257900 [PHVUL.001G257900] or G_PHVUL.001G254600 [PHVUL.001G254600] or G_PHVUL.006G017700 [PHVUL.006G017700] or G_PHVUL.006G043600 [PHVUL.006G043600] or G_PHVUL.006G066200 [PHVUL.006G066200] or G_PHVUL.L001674 [PHVUL.L001674] or G_PHVUL.006G136600 [PHVUL.006G136600] or G_PHVUL.006G157200 [PHVUL.006G157200] or G_PHVUL.006G185900 [PHVUL.006G185900] or G_PHVUL.006G019600 [PHVUL.006G019600] or G_PHVUL.006G019700 [PHVUL.006G019700] or G_PHVUL.006G167200 [PHVUL.006G167200] or G_PHVUL.006G176600 [PHVUL.006G176600] or G_PHVUL.006G208700 [PHVUL.006G208700] or G_PHVUL.006G002500 [PHVUL.006G002500] or G_PHVUL.006G162000 [PHVUL.006G162000] or G_PHVUL.006G213500 [PHVUL.006G213500] or G_PHVUL.006G018000 [PHVUL.006G018000] or G_PHVUL.006G107800 [PHVUL.006G107800] or G_PHVUL.006G005100 [PHVUL.006G005100] or G_PHVUL.006G067600 [PHVUL.006G067600] or G_PHVUL.006G070100 [PHVUL.006G070100] or G_PHVUL.006G142100 [PHVUL.006G142100] or G_PHVUL.006G017800 [PHVUL.006G017800] or G_PHVUL.006G017900 [PHVUL.006G017900] or G_PHVUL.006G035700 [PHVUL.006G035700] or G_PHVUL.006G158500 [PHVUL.006G158500] or G_PHVUL.006G171900 [PHVUL.006G171900] or G_PHVUL.006G059224 [PHVUL.006G059224] or G_PHVUL.006G131900 [PHVUL.006G131900] or G_PHVUL.006G134900 [PHVUL.006G134900] or G_PHVUL.006G153600 [PHVUL.006G153600] or G_PHVUL.006G178800 [PHVUL.006G178800] or G_PHVUL.006G193700 [PHVUL.006G193700] or G_PHVUL.006G045000 [PHVUL.006G045000] or G_PHVUL.006G076000 [PHVUL.006G076000] or G_PHVUL.006G053700 [PHVUL.006G053700] or G_PHVUL.006G068700 [PHVUL.006G068700] or G_PHVUL.006G070000 [PHVUL.006G070000] or G_PHVUL.006G112600 [PHVUL.006G112600] or G_PHVUL.006G132000 [PHVUL.006G132000] or G_PHVUL.006G160100 [PHVUL.006G160100] or G_PHVUL.006G189200 [PHVUL.006G189200] or G_PHVUL.006G153500 [PHVUL.006G153500] or G_PHVUL.006G189400 [PHVUL.006G189400] or G_PHVUL.006G145000 [PHVUL.006G145000] or G_PHVUL.006G187200 [PHVUL.006G187200] or G_PHVUL.006G089200 [PHVUL.006G089200] or G_PHVUL.006G093800 [PHVUL.006G093800] or G_PHVUL.006G157100 [PHVUL.006G157100] or G_PHVUL.006G113500 [PHVUL.006G113500] or G_PHVUL.006G203900 [PHVUL.006G203900] or G_PHVUL.006G000700 [PHVUL.006G000700] or G_PHVUL.006G043800 [PHVUL.006G043800] or G_PHVUL.006G151600 [PHVUL.006G151600] or G_PHVUL.006G165300 [PHVUL.006G165300] or G_PHVUL.002G010800 [PHVUL.002G010800] or G_PHVUL.002G046400 [PHVUL.002G046400] or G_PHVUL.002G070200 [PHVUL.002G070200] or G_PHVUL.002G099600 [PHVUL.002G099600] or G_PHVUL.002G146600 [PHVUL.002G146600] or G_PHVUL.002G056400 [PHVUL.002G056400] or G_PHVUL.002G299600 [PHVUL.002G299600] or G_PHVUL.002G224601 [PHVUL.002G224601] or G_PHVUL.002G258600 [PHVUL.002G258600] or G_PHVUL.002G325200 [PHVUL.002G325200] or G_PHVUL.002G092600 [PHVUL.002G092600] or G_PHVUL.002G228600 [PHVUL.002G228600] or G_PHVUL.002G269500 [PHVUL.002G269500] or G_PHVUL.002G279100 [PHVUL.002G279100] or G_PHVUL.002G331800 [PHVUL.002G331800] or G_PHVUL.002G072000 [PHVUL.002G072000] or G_PHVUL.002G175000 [PHVUL.002G175000] or G_PHVUL.002G162800 [PHVUL.002G162800] or G_PHVUL.002G085200 [PHVUL.002G085200] or G_PHVUL.002G039400 [PHVUL.002G039400] or G_PHVUL.002G201000 [PHVUL.002G201000] or G_PHVUL.002G263200 [PHVUL.002G263200] or G_PHVUL.002G114900 [PHVUL.002G114900] or G_PHVUL.002G140300 [PHVUL.002G140300] or G_PHVUL.002G140850 [PHVUL.002G140850] or G_PHVUL.002G230550 [PHVUL.002G230550] or G_PHVUL.002G031400 [PHVUL.002G031400] or G_PHVUL.002G140200 [PHVUL.002G140200] or G_PHVUL.002G177300 [PHVUL.002G177300] or G_PHVUL.002G263000 [PHVUL.002G263000] or G_PHVUL.002G118000 [PHVUL.002G118000] or G_PHVUL.002G321300 [PHVUL.002G321300] or G_PHVUL.002G084300 [PHVUL.002G084300] or G_PHVUL.002G138550 [PHVUL.002G138550] or G_PHVUL.002G211600 [PHVUL.002G211600] or G_PHVUL.002G296004 [PHVUL.002G296004] or G_PHVUL.002G123800 [PHVUL.002G123800] or G_PHVUL.002G155000 [PHVUL.002G155000] or G_PHVUL.002G302700 [PHVUL.002G302700] or G_PHVUL.002G272400 [PHVUL.002G272400] or G_PHVUL.002G300500 [PHVUL.002G300500] or G_PHVUL.002G241800 [PHVUL.002G241800] or G_PHVUL.002G260500 [PHVUL.002G260500] or G_PHVUL.002G309300 [PHVUL.002G309300] or G_PHVUL.002G006400 [PHVUL.002G006400] or G_PHVUL.002G026100 [PHVUL.002G026100] or G_PHVUL.002G227800 [PHVUL.002G227800] or G_PHVUL.002G311800 [PHVUL.002G311800] or G_PHVUL.002G072700 [PHVUL.002G072700] or G_PHVUL.002G138700 [PHVUL.002G138700] or G_PHVUL.002G270300 [PHVUL.002G270300] or G_PHVUL.002G291800 [PHVUL.002G291800] or G_PHVUL.002G219800 [PHVUL.002G219800] or G_PHVUL.002G317800 [PHVUL.002G317800] or G_PHVUL.002G273900 [PHVUL.002G273900] or G_PHVUL.002G105800 [PHVUL.002G105800] or G_PHVUL.002G291400 [PHVUL.002G291400] or G_PHVUL.002G002700 [PHVUL.002G002700] or G_PHVUL.002G105100 [PHVUL.002G105100] or G_PHVUL.002G158800 [PHVUL.002G158800] or G_PHVUL.002G298300 [PHVUL.002G298300] or G_PHVUL.002G056100 [PHVUL.002G056100] or G_PHVUL.002G170900 [PHVUL.002G170900] or G_PHVUL.002G189200 [PHVUL.002G189200] or G_PHVUL.L001616 [PHVUL.L001616] or G_PHVUL.L001620 [PHVUL.L001620] or G_PHVUL.L004743 [PHVUL.L004743] or G_PHVUL.L005143 [PHVUL.L005143] or G_PHVUL.L007643 [PHVUL.L007643] or G_PHVUL.L009743 [PHVUL.L009743].
- a [protein]-L-lysine + a [HECT-type E3 ubiquitin transferase]-S-ubiquitinyl-L-cysteine <-> H+ + a [protein]-N6-monoubiquitinyl-L-lysine + a [HECT-type E3 ubiquitin transferase]-L-cysteine in the cytosol. RXN-15560 (EC 2.3.2.26), encoded by G_PHVUL.010G047100 [PHVUL.010G047100] or G_PHVUL.003G084200 [PHVUL.003G084200] or G_PHVUL.003G118500 [PHVUL.003G118500] or G_PHVUL.009G119700 [PHVUL.009G119700] or G_PHVUL.009G034900 [PHVUL.009G034900] or G_PHVUL.011G035200 [PHVUL.011G035200] or G_PHVUL.008G183200 [PHVUL.008G183200] or G_PHVUL.004G009400 [PHVUL.004G009400] or G_PHVUL.004G005500 [PHVUL.004G005500] or G_PHVUL.007G163400 [PHVUL.007G163400] or G_PHVUL.007G163300 [PHVUL.007G163300] or G_PHVUL.001G184300 [PHVUL.001G184300] or G_PHVUL.006G142800 [PHVUL.006G142800] or G_PHVUL.006G120900 [PHVUL.006G120900] or G_PHVUL.002G253200 [PHVUL.002G253200] or G_PHVUL.002G189700 [PHVUL.002G189700] or G_PHVUL.002G253100 [PHVUL.002G253100].
- an [E2 ubiquitin-conjugating enzyme]-S-ubiquitinyl-L-cysteine + a [HECT-type E3 ubiquitin transferase]-L-cysteine <-> an [E2 ubiquitin-conjugating enzyme]-L-cysteine + a [HECT-type E3 ubiquitin transferase]-S-ubiquitinyl-L-cysteine in the cytosol. RXN-15559 (EC 2.3.2.26), encoded by G_PHVUL.010G047100 [PHVUL.010G047100] or G_PHVUL.003G084200 [PHVUL.003G084200] or G_PHVUL.003G118500 [PHVUL.003G118500] or G_PHVUL.009G119700 [PHVUL.009G119700] or G_PHVUL.009G034900 [PHVUL.009G034900] or G_PHVUL.011G035200 [PHVUL.011G035200] or G_PHVUL.008G183200 [PHVUL.008G183200] or G_PHVUL.004G009400 [PHVUL.004G009400] or G_PHVUL.004G005500 [PHVUL.004G005500] or G_PHVUL.007G163400 [PHVUL.007G163400] or G_PHVUL.007G163300 [PHVUL.007G163300] or G_PHVUL.001G184300 [PHVUL.001G184300] or G_PHVUL.006G142800 [PHVUL.006G142800] or G_PHVUL.006G120900 [PHVUL.006G120900] or G_PHVUL.002G253200 [PHVUL.002G253200] or G_PHVUL.002G189700 [PHVUL.002G189700] or G_PHVUL.002G253100 [PHVUL.002G253100].
- an [E2 ubiquitin-conjugating enzyme]-L-cysteine + an [E1 ubiquitin-activating enzyme]-S-ubiquitinyl-L-cysteine <-> an [E2 ubiquitin-conjugating enzyme]-S-ubiquitinyl-L-cysteine + an [E1 ubiquitin-activating enzyme]-L-cysteine in the cytosol. RXN-15556 (EC 2.3.2.23), encoded by G_PHVUL.010G100200 [PHVUL.010G100200] or G_PHVUL.010G122800 [PHVUL.010G122800] or G_PHVUL.003G241600 [PHVUL.003G241600] or G_PHVUL.003G068500 [PHVUL.003G068500] or G_PHVUL.003G113800 [PHVUL.003G113800] or G_PHVUL.003G091500 [PHVUL.003G091500] or G_PHVUL.003G198300 [PHVUL.003G198300] or G_PHVUL.003G273300 [PHVUL.003G273300] or G_PHVUL.003G191900 [PHVUL.003G191900] or G_PHVUL.009G163400 [PHVUL.009G163400] or G_PHVUL.009G136900 [PHVUL.009G136900] or G_PHVUL.009G107200 [PHVUL.009G107200] or G_PHVUL.005G066900 [PHVUL.005G066900] or G_PHVUL.011G023800 [PHVUL.011G023800] or G_PHVUL.011G160100 [PHVUL.011G160100] or G_PHVUL.011G035500 [PHVUL.011G035500] or G_PHVUL.011G065400 [PHVUL.011G065400] or G_PHVUL.008G258500 [PHVUL.008G258500] or G_PHVUL.008G060900 [PHVUL.008G060900] or G_PHVUL.008G080800 [PHVUL.008G080800] or G_PHVUL.008G159300 [PHVUL.008G159300] or G_PHVUL.004G120300 [PHVUL.004G120300] or G_PHVUL.007G243500 [PHVUL.007G243500] or G_PHVUL.007G093700 [PHVUL.007G093700] or G_PHVUL.001G102600 [PHVUL.001G102600] or G_PHVUL.006G072200 [PHVUL.006G072200] or G_PHVUL.006G072111 [PHVUL.006G072111] or G_PHVUL.006G110100 [PHVUL.006G110100] or G_PHVUL.006G072122 [PHVUL.006G072122] or G_PHVUL.006G117400 [PHVUL.006G117400] or G_PHVUL.002G016300 [PHVUL.002G016300] or G_PHVUL.002G112300 [PHVUL.002G112300] or G_PHVUL.002G236000 [PHVUL.002G236000] or G_PHVUL.002G089400 [PHVUL.002G089400] or G_PHVUL.002G291200 [PHVUL.002G291200] or G_PHVUL.L004343 [PHVUL.L004343].
- an [(E3-independent) E2 ubiquitin-conjugating enzyme]-L-cysteine + an [E1 ubiquitin-activating enzyme]-S-ubiquitinyl-L-cysteine <-> an [(E3-independent) E2 ubiquitin-conjugating enzyme]-S-ubiquitinyl-L-cysteine + an [E1 ubiquitin-activating enzyme]-L-cysteine in the cytosol. RXN-16314 (EC 2.3.2.24), encoded by G_PHVUL.003G115400 [PHVUL.003G115400] or G_PHVUL.003G115300 [PHVUL.003G115300] or G_PHVUL.003G020400 [PHVUL.003G020400] or G_PHVUL.005G072300 [PHVUL.005G072300] or G_PHVUL.011G157600 [PHVUL.011G157600] or G_PHVUL.007G270100 [PHVUL.007G270100] or G_PHVUL.007G018800 [PHVUL.007G018800] or G_PHVUL.001G193800 [PHVUL.001G193800] or G_PHVUL.006G185400 [PHVUL.006G185400] or G_PHVUL.002G320000 [PHVUL.002G320000] or G_PHVUL.002G233800 [PHVUL.002G233800] or G_PHVUL.002G183500 [PHVUL.002G183500].
- a [protein]-L-lysine + an [(E3-independent) E2 ubiquitin-conjugating enzyme]-S-ubiquitinyl-L-cysteine <-> H+ + a [protein]-N6-monoubiquitinyl-L-lysine + an [(E3-independent) E2 ubiquitin-conjugating enzyme]-L-cysteine in the cytosol. RXN-16313 (EC 2.3.2.24), encoded by G_PHVUL.003G115400 [PHVUL.003G115400] or G_PHVUL.003G115300 [PHVUL.003G115300] or G_PHVUL.003G020400 [PHVUL.003G020400] or G_PHVUL.005G072300 [PHVUL.005G072300] or G_PHVUL.011G157600 [PHVUL.011G157600] or G_PHVUL.007G270100 [PHVUL.007G270100] or G_PHVUL.007G018800 [PHVUL.007G018800] or G_PHVUL.001G193800 [PHVUL.001G193800] or G_PHVUL.006G185400 [PHVUL.006G185400] or G_PHVUL.002G320000 [PHVUL.002G320000] or G_PHVUL.002G233800 [PHVUL.002G233800] or G_PHVUL.002G183500 [PHVUL.002G183500].

Subsystem: protein ubiquitination